Arginine and proline metabolism in Psychrobacter cryohalolentis
Subsystem of Psychrobacter_cryohalolentis_S28_bc23_testmultiplegenomes (TheMEMOLab/SalmonMicrobialGenomeAtlas_SMGA), a genome-scale metabolic model of Psychrobacter cryohalolentis. It holds 24 reactions and 30 genes.
The model file names no subsystems; reactions are grouped by the subsystem or pathway that their identifiers have in BiGG, VMH, KEGG or MetaCyc, so a group may be only a fragment of its pathway.

1. L Arginine amidinohydrolase, EC 3.5.3.1
   H2O + L-Arginine => Urea + Ornithine  (cytosol)
   Genes: Psychrobacter_cryohalolentis_S28_bc23__testmultiplegenomes.RAST.CDS.1945

2. L ornithine carboxy lyase putrescine forming, EC 4.1.1.17
   H+ + Ornithine => CO2 + Putrescine  (cytosol)
   Genes: Psychrobacter_cryohalolentis_S28_bc23__testmultiplegenomes.RAST.CDS.36

3. carboxyspermidine NADP plus oxidoreductase, EC 1.5.1.-, 1.5.1.43
   H+ + Nicotinamide adenine dinucleotide phosphate - reduced + Putrescine + L-Aspartate 4-semialdehyde <=> H2O + Nicotinamide adenine dinucleotide phosphate + Carboxyspermidine  (cytosol)
   Genes: Psychrobacter_cryohalolentis_S28_bc23__testmultiplegenomes.RAST.CDS.1625

4. carboxyspermidine carboxy lyase spermidine forming, EC 4.1.1.-, 4.1.1.96
   H+ + Carboxyspermidine => CO2 + Spermidine  (cytosol)
   Genes: Psychrobacter_cryohalolentis_S28_bc23__testmultiplegenomes.RAST.CDS.1627 or Psychrobacter_cryohalolentis_S28_bc23__testmultiplegenomes.RAST.CDS.1626

5. L ornithine ammonia lyase cyclizing L proline forming, EC 4.3.1.12
   Ornithine => Ammonium + L-Proline  (cytosol)
   Genes: Psychrobacter_cryohalolentis_S28_bc23__testmultiplegenomes.RAST.CDS.974 or Psychrobacter_cryohalolentis_S28_bc23__testmultiplegenomes.RAST.CDS.1946 or Psychrobacter_cryohalolentis_S28_bc23__testmultiplegenomes.RAST.CDS.1003

6. L Proline NAD plus 5 oxidoreductase, EC 1.5.1.2
   Nicotinamide adenine dinucleotide + L-Proline <=> 2 H+ + Nicotinamide adenine dinucleotide - reduced + 1-Pyrroline-5-carboxylate  (cytosol)
   Genes: Psychrobacter_cryohalolentis_S28_bc23__testmultiplegenomes.RAST.CDS.183

7. L Proline NADP plus 5 oxidoreductase, EC 1.5.1.2
   Nicotinamide adenine dinucleotide phosphate + L-Proline <=> 2 H+ + Nicotinamide adenine dinucleotide phosphate - reduced + 1-Pyrroline-5-carboxylate  (cytosol)
   Genes: Psychrobacter_cryohalolentis_S28_bc23__testmultiplegenomes.RAST.CDS.183

8. Proline dehydrogenase, EC 1.5.99.8
   Flavin adenine dinucleotide oxidized + L-Proline <=> Flavin adenine dinucleotide reduced + 1-Pyrroline-5-carboxylate  (cytosol)
   Genes: Psychrobacter_cryohalolentis_S28_bc23__testmultiplegenomes.RAST.CDS.1259 or Psychrobacter_cryohalolentis_S28_bc23__testmultiplegenomes.RAST.CDS.1260

9. Carbamoyl phosphate L ornithine carbamoyltransferase, EC 2.1.3.3
   Carbamoyl phosphate + Ornithine => H+ + Phosphate + L-Citrulline  (cytosol)
   Genes: Psychrobacter_cryohalolentis_S28_bc23__testmultiplegenomes.RAST.CDS.1581

10. N2 Acetyl L ornithine L glutamate N acetyltransferase, EC 2.3.1.35
   L-Glutamate + N2-Acetyl-L-ornithine <=> N-Acetyl-L-glutamate + Ornithine  (cytosol)
   Genes: Psychrobacter_cryohalolentis_S28_bc23__testmultiplegenomes.RAST.CDS.1319

11. ATP N acetyl L glutamate 5 phosphotransferase, EC 2.7.2.8
   ATP + N-Acetyl-L-glutamate <=> ADP + N-Acetyl-L-glutamyl 5-phosphate  (cytosol)
   Genes: Psychrobacter_cryohalolentis_S28_bc23__testmultiplegenomes.RAST.CDS.634

12. N acetyl L glutamate 5 semialdehyde NADP plus 5 oxidoreductase phosphrylating, EC 1.2.1.38
   H+ + Nicotinamide adenine dinucleotide phosphate - reduced + N-Acetyl-L-glutamyl 5-phosphate => Phosphate + Nicotinamide adenine dinucleotide phosphate + N-Acetyl-L-glutamate 5-semialdehyde  (cytosol)
   Genes: Psychrobacter_cryohalolentis_S28_bc23__testmultiplegenomes.RAST.CDS.1816

13. N2 Acetyl L ornithine 2 oxoglutarate aminotransferase, EC 2.6.1.11
   2-Oxoglutarate + N2-Acetyl-L-ornithine <=> L-Glutamate + N-Acetyl-L-glutamate 5-semialdehyde  (cytosol)
   Genes: Psychrobacter_cryohalolentis_S28_bc23__testmultiplegenomes.RAST.CDS.1523

14. ATP L glutamate 5 phosphotransferase, EC 2.7.2.11
   ATP + L-Glutamate => ADP + L-Glutamate 5-phosphate  (cytosol)
   Genes: Psychrobacter_cryohalolentis_S28_bc23__testmultiplegenomes.RAST.CDS.1818

15. L glutamate 5 semialdehyde NADP plus 5 oxidoreductase phosphorylating, EC 1.2.1.41
   H+ + Nicotinamide adenine dinucleotide phosphate - reduced + L-Glutamate 5-phosphate => Phosphate + Nicotinamide adenine dinucleotide phosphate + L-Glutamate 5-semialdehyde  (cytosol)
   Genes: Psychrobacter_cryohalolentis_S28_bc23__testmultiplegenomes.RAST.CDS.354

16. L Glutamate 5 semialdehyde NAD plus oxidoreductase, EC 1.2.1.88, 1.5.1.12
   H2O + Nicotinamide adenine dinucleotide + L-Glutamate 5-semialdehyde => 2 H+ + Nicotinamide adenine dinucleotide - reduced + L-Glutamate  (cytosol)
   Genes: Psychrobacter_cryohalolentis_S28_bc23__testmultiplegenomes.RAST.CDS.1260 or Psychrobacter_cryohalolentis_S28_bc23__testmultiplegenomes.RAST.CDS.1259

17. acetyl CoA L glutamate N acetyltransferase, EC 2.3.1.1
   L-Glutamate + Acetyl-CoA => H+ + Coenzyme A + N-Acetyl-L-glutamate  (cytosol)
   Genes: (Psychrobacter_cryohalolentis_S28_bc23__testmultiplegenomes.RAST.CDS.2576 or Psychrobacter_cryohalolentis_S28_bc23__testmultiplegenomes.RAST.CDS.1319) or (Psychrobacter_cryohalolentis_S28_bc23__testmultiplegenomes.RAST.CDS.2210 or Psychrobacter_cryohalolentis_S28_bc23__testmultiplegenomes.RAST.CDS.2097)

18. R03314
   L-Glutamate 5-semialdehyde => H2O + H+ + 1-Pyrroline-5-carboxylate  (cytosol)
   Genes: unknown gene

19. 4 Guanidinobutanoate amidinohydrolase, EC 3.5.3.7
   H2O + 4gubut <=> Urea + 4-Aminobutanoate  (cytosol)
   Genes: Psychrobacter_cryohalolentis_S28_bc23__testmultiplegenomes.RAST.CDS.1687

20. Agmatine iminohydrolase, EC 3.5.3.12
   H2O + Agmatine => Ammonium + ncptrc  (cytosol)
   Genes: Psychrobacter_cryohalolentis_S28_bc23__testmultiplegenomes.RAST.CDS.892

21. N Carbamoylputrescine amidohydrolase, EC 3.5.1.53
   H2O + 2 H+ + ncptrc => CO2 + Ammonium + Putrescine  (cytosol)
   Genes: Psychrobacter_cryohalolentis_S28_bc23__testmultiplegenomes.RAST.CDS.893

22. 4 Aminobutyraldehyde NAD plus oxidoreductase, EC 1.2.1.3
   H2O + Nicotinamide adenine dinucleotide phosphate + 4-Aminobutanal => 2 H+ + Nicotinamide adenine dinucleotide phosphate - reduced + 4-Aminobutanoate  (cytosol)
   Genes: Psychrobacter_cryohalolentis_S28_bc23__testmultiplegenomes.RAST.CDS.1130 or Psychrobacter_cryohalolentis_S28_bc23__testmultiplegenomes.RAST.CDS.1200 or Psychrobacter_cryohalolentis_S28_bc23__testmultiplegenomes.RAST.CDS.1991

23. 4 aminobutanal NAD plus 1 oxidoreductase, EC 1.2.1.-, 1.2.1.19, 1.2.1.3
   H2O + Nicotinamide adenine dinucleotide + 4-Aminobutanal => 2 H+ + Nicotinamide adenine dinucleotide - reduced + 4-Aminobutanoate  (cytosol)
   Genes: (Psychrobacter_cryohalolentis_S28_bc23__testmultiplegenomes.RAST.CDS.1991 or Psychrobacter_cryohalolentis_S28_bc23__testmultiplegenomes.RAST.CDS.1200 or Psychrobacter_cryohalolentis_S28_bc23__testmultiplegenomes.RAST.CDS.1130) or Psychrobacter_cryohalolentis_S28_bc23__testmultiplegenomes.RAST.CDS.1029

24. N Methylimidazolidine 2 4 dione amidohydrolase ATP hydrolysing, EC 3.5.2.14
   ATP + 2 H2O + methhydntn => 2 H+ + ADP + Phosphate + ncbmlscn  (cytosol)
   Genes: Psychrobacter_cryohalolentis_S28_bc23__testmultiplegenomes.RAST.CDS.1490 or Psychrobacter_cryohalolentis_S28_bc23__testmultiplegenomes.RAST.CDS.1491

Genes: Psychrobacter_cryohalolentis_S28_bc23__testmultiplegenomes.RAST.CDS.1818, Psychrobacter_cryohalolentis_S28_bc23__testmultiplegenomes.RAST.CDS.1260, Psychrobacter_cryohalolentis_S28_bc23__testmultiplegenomes.RAST.CDS.1259, Psychrobacter_cryohalolentis_S28_bc23__testmultiplegenomes.RAST.CDS.2576, Psychrobacter_cryohalolentis_S28_bc23__testmultiplegenomes.RAST.CDS.1319, Psychrobacter_cryohalolentis_S28_bc23__testmultiplegenomes.RAST.CDS.2210, Psychrobacter_cryohalolentis_S28_bc23__testmultiplegenomes.RAST.CDS.2097, Psychrobacter_cryohalolentis_S28_bc23__testmultiplegenomes.RAST.CDS.1945, Psychrobacter_cryohalolentis_S28_bc23__testmultiplegenomes.RAST.CDS.36, Psychrobacter_cryohalolentis_S28_bc23__testmultiplegenomes.RAST.CDS.974, Psychrobacter_cryohalolentis_S28_bc23__testmultiplegenomes.RAST.CDS.1946, Psychrobacter_cryohalolentis_S28_bc23__testmultiplegenomes.RAST.CDS.1003, Psychrobacter_cryohalolentis_S28_bc23__testmultiplegenomes.RAST.CDS.893, Psychrobacter_cryohalolentis_S28_bc23__testmultiplegenomes.RAST.CDS.183, Psychrobacter_cryohalolentis_S28_bc23__testmultiplegenomes.RAST.CDS.1581, Psychrobacter_cryohalolentis_S28_bc23__testmultiplegenomes.RAST.CDS.892, Psychrobacter_cryohalolentis_S28_bc23__testmultiplegenomes.RAST.CDS.1130, Psychrobacter_cryohalolentis_S28_bc23__testmultiplegenomes.RAST.CDS.1200, Psychrobacter_cryohalolentis_S28_bc23__testmultiplegenomes.RAST.CDS.1991, Psychrobacter_cryohalolentis_S28_bc23__testmultiplegenomes.RAST.CDS.1687, Psychrobacter_cryohalolentis_S28_bc23__testmultiplegenomes.RAST.CDS.1523, Psychrobacter_cryohalolentis_S28_bc23__testmultiplegenomes.RAST.CDS.1029, Psychrobacter_cryohalolentis_S28_bc23__testmultiplegenomes.RAST.CDS.634, Psychrobacter_cryohalolentis_S28_bc23__testmultiplegenomes.RAST.CDS.1490, Psychrobacter_cryohalolentis_S28_bc23__testmultiplegenomes.RAST.CDS.1491, Psychrobacter_cryohalolentis_S28_bc23__testmultiplegenomes.RAST.CDS.354, Psychrobacter_cryohalolentis_S28_bc23__testmultiplegenomes.RAST.CDS.1816, Psychrobacter_cryohalolentis_S28_bc23__testmultiplegenomes.RAST.CDS.1625, Psychrobacter_cryohalolentis_S28_bc23__testmultiplegenomes.RAST.CDS.1627, Psychrobacter_cryohalolentis_S28_bc23__testmultiplegenomes.RAST.CDS.1626